Glutamate metabolism in Salmonella enterica subsp enterica serovar Enteritidis str 648903 1 6
Subsystem of AGORA2 Salmonella enterica subsp enterica serovar Enteritidis str 648903 1 6, a genome-scale metabolic model of Salmonella enterica subsp enterica serovar Enteritidis str 648903 1 6, version 2.01. It holds 12 reactions and 18 genes.

- D-Glutamate <-> 5-Oxo-D-proline + H2O in the cytosol. D-Glutamate hydro-lyase (cyclizing), encoded by SEEE0316_RS43895.
- D-Glutamate <-> L-glutamate in the cytosol. glutamate racemase (EC 5.1.1.3), encoded by 984226.3.660.peg.
- 2-Oxoglutarate + L-alanine <-> L-glutamate + Pyruvate in the cytosol. L-Alanine Transaminase (EC 2.6.1.2), encoded by 984226.3.888.peg.
- ATP + L-glutamate + H+ <-> ADP + L-Glutamyl 1-phosphate in the cytosol. ATP:L-glutamate 1-phosphotransferase, encoded by WP_000111274.1 or SEEE0316_RS35795.
- ATP + L-glutamate + Ammonium -> ADP + L-glutamine + H+ + phosphate in the cytosol. Glutamine Synthetase (EC 6.3.1.2), encoded by 984226.3.800_18.peg.
- L-glutamine + H2O -> L-glutamate + Ammonium in the cytosol. glutaminase (EC 1.4.1.13, 1.4.7.1, 3.5.1.2, 3.5.1.38, 4.3.3.6, 6.3.4.2, 6.3.5.2, 6.3.5.4, 6.3.5.5), encoded by 984226.3.35.peg.
- L-glutamate + H+ -> 4-Aminobutanoate + CO2 in the cytosol. Glutamate Decarboxylase (EC 4.1.1.15), encoded by WP_001278580.1 or WP_000978691.1.
- 4-Aminobutanoate + 2-Oxoglutarate -> L-glutamate + Succinic semialdehyde in the cytosol. 4-aminobutyrate transaminase (EC 2.6.1.19), encoded by SEEE0316_RS43440.
- 2 L-glutamate + NADP+ <-> 2-Oxoglutarate + L-glutamine + H+ + NADPH in the cytosol. L-Glutamate:NADP+ oxidoreductase (transaminating) (EC 1.4.1.13), encoded by SEEE0316_RS37045 and (SEEE0316_RS37050 or SEEE0316_RS37520 or SEEE0316_RS43840).
- 2-Oxoglutarate + L-glutamine + H+ + NADH -> 2 L-glutamate + NAD+ in the cytosol. glutamate synthase (NADH2) (EC 1.4.1.13), encoded by 984226.3.2690_1.peg or 984226.3.2691_2.peg or 984226.3.2787_2.peg.
- 1-Pyrroline-5-carboxylate + 2 H2O + NAD+ -> L-glutamate + H+ + NADH in the cytosol. 1-pyrroline-5-carboxylate dehydrogenase (EC 1.5.1.12), encoded by SEEE0316_RS44295.
- L-Glutamate 5-semialdehyde + H2O + NAD+ -> L-glutamate + 2 H+ + NADH in the cytosol. 1-pyrroline-5-carboxylate dehydrogenase (EC 1.5.1.12), encoded by SEEE0316_RS44295.